Aflatoxin biosynthesis in Streptococcus pneumoniae (strain CGSP14)
Subsystem of Path2Models BMID000000141636, a genome-scale metabolic model of Streptococcus pneumoniae (strain CGSP14). It holds 1 reaction and 4 genes.
The model assigns no subsystems; reactions are grouped by the KEGG pathway of their KEGG reaction, so a group may be only a fragment of its pathway. Arrows are two-way because the pipeline did not curate directions.

- H(+) + malonyl-CoA(5-) + ADP + phosphate <=> acetyl-CoA(4-) + ATP + bicarbonate in the intracellular. Acetyl-CoA:carbon-dioxide ligase (ADP-forming) (EC 6.4.1.2), encoded by SPCG_0421 or SPCG_0423 or SPCG_0424 or SPCG_0425.

Genes: SPCG_0421, SPCG_0423, SPCG_0424, SPCG_0425